# Tryptophan metabolism - Prosthecochloris sp. SCSIO W1101
KEGG pathway prow00380
Organism: Prosthecochloris sp. SCSIO W1101 (Prokaryotes > Bacteria > Chlorobiota > Prosthecochloris)
Derived from the reference map by orthology, which does not show that the pathway is active here.
Class: Metabolism > Amino acid metabolism

Reactions:
* 3-Hydroxyanthranilate => Cinnavalininate. 2 3-Hydroxyanthranilate + 4 Oxygen <=> Cinnavalininate + 2 Superoxide + 2 Hydrogen peroxide + 2 H+ (R02670, EC 1.11.1.21). Catalysed by catalase-peroxidase: katG (OO006_00640).
* Indole-3-acetaldehyde => Indole-3-acetate. Indole-3-acetaldehyde + NAD+ + H2O <=> Indole-3-acetate + NADH + H+ (R02678, EC 1.2.1.3). Catalysed by aldehyde dehydrogenase (NAD+): OO006_11845.
* 2-Oxoadipate => Glutaryl-CoA. 2-Oxoadipate + CoA + NAD+ <=> Glutaryl-CoA + CO2 + NADH + H+ (R01933, EC 1.2.1.-). Catalysed by dihydrolipoyl dehydrogenase: lpdA (OO006_08340).
* 5-Hydroxyindoleacetaldehyde => 5-Hydroxyindoleacetate. 5-Hydroxyindoleacetaldehyde + NAD+ + H2O <=> 5-Hydroxyindoleacetate + H+ + NADH (R04903, EC 1.2.1.3). Catalysed by aldehyde dehydrogenase (NAD+): OO006_11845.
